Pathway: Sulfur cycle - Metabacillus elymi
KEGG pathway meku01320
Organism: Metabacillus elymi (Prokaryotes > Bacteria > Bacilli > Metabacillus)
Genes are placed on KEGG's reference pathway by orthology. The organism may not use every step.
Class: Pathway map

Assimilatory sulfate reduction, sulfate => H2S (module M00176, complete in this genome):
1) Sulfate => Adenylyl sulfate. ATP + Sulfate <=> Diphosphate + Adenylyl sulfate (R00529, EC 2.7.7.4). Catalysed by sulfate adenylyltransferase: sat (HUW50_19475).
2) Adenylyl sulfate => 3'-Phosphoadenylyl sulfate. ATP + Adenylyl sulfate <=> ADP + 3'-Phosphoadenylyl sulfate (R00509, EC 2.7.1.25). Catalysed by adenylylsulfate kinase: cysC (HUW50_19480).
3) 3'-Phosphoadenylyl sulfate => Sulfite. Thioredoxin + 3'-Phosphoadenylyl sulfate <=> Thioredoxin disulfide + Sulfite + Adenosine 3',5'-bisphosphate (R02021, EC 1.8.4.8). Catalysed by phosphoadenosine phosphosulfate reductase: HUW50_19465.
4) Sulfite => Hydrogen sulfide. Hydrogen sulfide + 3 NADP+ + 3 H2O <=> Sulfite + 3 NADPH + 3 H+ (R00858, EC 1.8.1.2). Catalysed by sulfite reductase (NADPH) flavoprotein alpha-component: HUW50_17050; sulfite reductase (NADPH) hemoprotein beta-component: cysI (HUW50_17055).

Further reactions:
* Hydrogen sulfide => L-Cysteine. O-Acetyl-L-serine + Hydrogen sulfide <=> L-Cysteine + Acetate (R00897, EC 2.5.1.47). Catalysed by cysteine synthase: cysK (HUW50_02590), cysK (HUW50_09620).

Modules complete in this genome:
* Cysteine biosynthesis, serine => cysteine (M00021)
* Assimilatory sulfate reduction, sulfate => H2S (M00176)
